SRR9219891.asm1 (Gibbons-Lab/2021_microbiome_course_data): Transport (part 1 of 2)
Organism: an organism or community that the file does not name
224 reactions and 254 genes.
The model file names no subsystems; reactions are grouped by the subsystem or pathway that their identifiers have in BiGG, VMH, KEGG or MetaCyc, so a group may be only a fragment of its pathway.

1. 2  hydroxymethyl phenol transport inout via proton symport
   2 Hydroxymethyl phenol [extracellular space] + H+ [extracellular space] ⇌ 2 Hydroxymethyl phenol [cytosol] + H+ [cytosol]

2. 2 Phosphoglycolate transport inout via proton symport
   2-Phosphoglycolate [extracellular space] + H+ [extracellular space] ⇌ 2-Phosphoglycolate [cytosol] + H+ [cytosol]

3. MNXR68734
   4-Hydroxy-benzyl alcohol [extracellular space] ⇌ 4-Hydroxy-benzyl alcohol [cytosol]

4. Trans-4-Hydroxy-L-proline transport (transport mechanism unknown - evidence from biolog data)
   Trans 4 Hydroxy L proline [extracellular space] ⇌ Trans 4 Hydroxy L proline [cytosol]

5. 4-hydroxy-L-threonine transport
   4-Hydroxy-L-threonine [extracellular space] ⇌ 4-Hydroxy-L-threonine [periplasm]
   Genes: k141_22_224 or k141_40_11 or k141_40_610 or k141_84_18

6. N-Acetyl-D-glucosamine transport via PEP:Pyr PTS
   N-Acetyl-D-glucosamine [extracellular space] + Phosphoenolpyruvate [cytosol] → N-Acetyl-D-glucosamine 6-phosphate [cytosol] + Pyruvate [cytosol]
   Genes: k141_60_168 or k141_95_188 or (k141_52_70 and k141_60_168) or (k141_52_70 and k141_60_168 and k141_97_63)

7. Galactose transport via PTS
   D-Galactose [extracellular space] + Phosphoenolpyruvate [cytosol] ⇌ D-Galactose 6-phosphate [cytosol] + Pyruvate [cytosol]
   Genes: k141_111_238 and k141_111_239 and k141_60_168

8. Lactose transport via PEP:Pyr PTS
   Lactose [extracellular space] + Phosphoenolpyruvate [cytosol] ⇌ Lactose-6-phosphate [cytosol] + Pyruvate [cytosol]
   Genes: k141_111_238 and k141_111_239

9. Adenosine transport in via proton symport
   Adenosine [extracellular space] + H+ [extracellular space] → Adenosine [cytosol] + H+ [cytosol]
   Genes: k141_84_70

10. Dipeptide transport via ABC system ala-gln
   Ala-Gln [extracellular space] + ATP [cytosol] + H2O [cytosol] → ADP [cytosol] + Ala-Gln [cytosol] + H+ [cytosol] + Phosphate [cytosol]
   Genes: k141_111_96

11. Dipeptide transport via ABC system ala-gly
   L-alanylglycine [extracellular space] + ATP [cytosol] + H2O [cytosol] → ADP [cytosol] + L-alanylglycine [cytosol] + H+ [cytosol] + Phosphate [cytosol]
   Genes: k141_111_96

12. Dipeptide transport via ABC system ala-his
   Ala-His [extracellular space] + ATP [cytosol] + H2O [cytosol] → ADP [cytosol] + Ala-His [cytosol] + H+ [cytosol] + Phosphate [cytosol]
   Genes: k141_111_96

13. Dipeptide transport via ABC system ala-leu
   Ala-Leu [extracellular space] + ATP [cytosol] + H2O [cytosol] → ADP [cytosol] + Ala-Leu [cytosol] + H+ [cytosol] + Phosphate [cytosol]
   Genes: k141_111_96

14. Dipeptide transport via ABC system ala-thr
   Ala-L-Thr-L [extracellular space] + ATP [cytosol] + H2O [cytosol] → ADP [cytosol] + Ala-L-Thr-L [cytosol] + H+ [cytosol] + Phosphate [cytosol]
   Genes: k141_111_96

15. L-alanine transport via ABC system
   L-Alanine [extracellular space] + ATP [cytosol] + H2O [cytosol] → ADP [cytosol] + L-Alanine [cytosol] + H+ [cytosol] + Phosphate [cytosol]
   Genes: k141_117_65 or k141_40_540 or k141_68_109 or k141_68_110 or (k141_28_73 and k141_28_74 and k141_28_75 and k141_28_76)

16. Arbutin transport via PEPPyr PTS
   Arbutin [extracellular space] + Phosphoenolpyruvate [cytosol] → Arbutin 6-phosphate [cytosol] + Pyruvate [cytosol]
   Genes: k141_60_168 or (k141_60_168 and k141_95_188)

17. L-arabinose transport via proton symport
   L-Arabinose [extracellular space] + H+ [extracellular space] → L-Arabinose [cytosol] + H+ [cytosol]
   Genes: k141_61_44 or k141_95_125

18. L-ascorbate transport via PEP:Pyr PTS
   L-Ascorbate [extracellular space] + Phosphoenolpyruvate [cytosol] → L-ascorbate-6-phosphate [cytosol] + Pyruvate [cytosol]
   Genes: k141_50_39 and k141_60_168

19. L asparagine reversible transport via proton symport
   L-Asparagine [extracellular space] + H+ [extracellular space] → L-Asparagine [cytosol] + H+ [cytosol]
   Genes: k141_84_77 or k141_86_114 or k141_96_26

20. L-aspartate transport via ABC system, EC 3.6.3.21
   L-Aspartate [extracellular space] + ATP [cytosol] + H2O [cytosol] → ADP [cytosol] + L-Aspartate [cytosol] + H+ [cytosol] + Phosphate [cytosol]
   Genes: k141_117_65 or k141_40_540 or k141_68_109 or k141_68_110 or (k141_68_109 and k141_68_110) or (k141_52_84 and k141_52_85 and k141_52_86 and k141_94_1)

21. L aspartate reversible transport via proton symport
   L-Aspartate [extracellular space] + H+ [extracellular space] → L-Aspartate [cytosol] + H+ [cytosol]
   Genes: k141_44_1 or k141_84_77 or k141_86_114 or k141_95_113 or k141_96_26

22. Beta Alanine transport in via proton symport
   Beta-Alanine [extracellular space] + H+ [extracellular space] → Beta-Alanine [cytosol] + H+ [cytosol]
   Genes: k141_70_31

23. Biotin ABC transporter
   ATP [cytosol] + Biotin [extracellular space] + H2O [cytosol] → ADP [cytosol] + Biotin [cytosol] + H+ [cytosol] + Phosphate [cytosol]
   Genes: k141_61_110

24. Butanesulfonate transport via ABC system
   ATP [cytosol] + Butanesulfonate [extracellular space] + H2O [cytosol] → ADP [cytosol] + Butanesulfonate [cytosol] + H+ [cytosol] + Phosphate [cytosol]
   Genes: k141_22_133 and k141_40_548

25. Calcium efflux  via ABC system, EC 3.6.3.8
   ATP [cytosol] + Calcium [cytosol] + H2O [cytosol] → ADP [cytosol] + Calcium [extracellular space] + H+ [cytosol] + Phosphate [cytosol]
   Genes: k141_86_10

26. Calcium transport inout via proton antiporter
   Calcium [cytosol] + H+ [extracellular space] → Calcium [extracellular space] + H+ [cytosol]
   Genes: k141_40_219

27. Cytochrome c peroxidase
   2 Ferrocytochrome c C42H53FeN8O6S2 [cytosol] + Hydrogen peroxide [periplasm] → 2 Ferricytochrome c C42H52FeN8O6S2 [cytosol] + 2 H2O [periplasm]
   Genes: k141_15_2

28. Cadmium transport out via ABC system, EC 3.6.3.3, 3.6.3.46
   ATP [cytosol] + Cadmium [cytosol] + H2O [cytosol] → ADP [cytosol] + Cadmium [extracellular space] + H+ [cytosol] + Phosphate [cytosol]
   Genes: k141_22_17 or k141_28_59

29. Cellobiose transport via ATP transporter
   ATP [cytosol] + Cellobiose [extracellular space] + H2O [cytosol] → ADP [cytosol] + Cellobiose [cytosol] + H+ [cytosol] + Phosphate [cytosol]
   Genes: k141_40_187 and k141_40_58

30. Choline sulfate transport in via ABC system
   ATP [cytosol] + Choline sulfate [extracellular space] + H2O [cytosol] → ADP [cytosol] + Choline sulfate [cytosol] + H+ [cytosol] + Phosphate [cytosol]
   Genes: k141_84_103 and k141_84_104

31. L-carnitine transport via ABC system
   ATP [cytosol] + L-Carnitine [extracellular space] + H2O [cytosol] → ADP [cytosol] + L-Carnitine [cytosol] + H+ [cytosol] + Phosphate [cytosol]
   Genes: (k141_70_46 and k141_84_103) or (k141_84_103 and k141_84_104)

32. Cytosine transport in via proton symport
   Cytosine [extracellular space] + H+ [extracellular space] → Cytosine [cytosol] + H+ [cytosol]
   Genes: k141_22_152

33. Crotonobetaine transport in via ABC system
   ATP [cytosol] + Crotonobetaine [extracellular space] + H2O [cytosol] → ADP [cytosol] + Crotonobetaine [cytosol] + H+ [cytosol] + Phosphate [cytosol]
   Genes: k141_84_103 or (k141_84_103 and k141_84_104)

34. L-cysteine transport via ABC system, EC 3.6.3.21
   ATP [cytosol] + L-Cysteine [extracellular space] + H2O [cytosol] → ADP [cytosol] + L-Cysteine [cytosol] + H+ [cytosol] + Phosphate [cytosol]
   Genes: k141_117_65 or k141_40_540 or k141_68_109 or k141_68_110 or (k141_60_71 and k141_68_110)

35. Cytidine transport in via proton symport
   Cytidine [extracellular space] + H+ [extracellular space] → Cytidine [cytosol] + H+ [cytosol]
   Genes: k141_60_151 or k141_84_70

36. Major Facilitator(MFS) TCDB:2.A.1.14.6
   Chloride [extracellular space] ⇌ Chloride [cytosol]
   Genes: k141_111_53

37. D-alanine transport via proton symport
   D-Alanine [extracellular space] + H+ [extracellular space] → D-Alanine [cytosol] + H+ [cytosol]
   Genes: k141_76_109 or k141_86_39 or k141_97_29

38. Dodecanoate transport via proton symport
   Dodecanoate (n-C12:0) [periplasm] + H+ [periplasm] → Dodecanoate (n-C12:0) [cytosol] + H+ [cytosol]
   Genes: k141_60_110

39. Dihydroxyacetone transport via facilitated diffusion
   Dihydroxyacetone [extracellular space] ⇌ Dihydroxyacetone [cytosol]
   Genes: k141_62_73

40. Dipeptide transport via ABC system  ala asp
   Ala L asp L [extracellular space] + ATP [cytosol] + H2O [cytosol] → ADP [cytosol] + Ala L asp L [cytosol] + H+ [cytosol] + Phosphate [cytosol]
   Genes: k141_111_96 or (k141_40_184 and k141_40_185 and k141_40_186 and k141_40_28)

41. Dipeptide transport via ABC system  gly glu
   ATP [cytosol] + Gly glu L [extracellular space] + H2O [cytosol] → ADP [cytosol] + Gly glu L [cytosol] + H+ [cytosol] + Phosphate [cytosol]
   Genes: k141_111_96 or (k141_40_184 and k141_40_185 and k141_40_186 and k141_40_28)

42. Dipeptide transport via ABC system  met ala
   ATP [cytosol] + H2O [cytosol] + Met L ala L C8H16N2O3S [extracellular space] → ADP [cytosol] + H+ [cytosol] + Met L ala L C8H16N2O3S [cytosol] + Phosphate [cytosol]
   Genes: k141_111_96 or (k141_40_184 and k141_40_185 and k141_40_186 and k141_40_28)

43. Dipeptide transport via ABC system  gly asp
   ATP [cytosol] + Gly asp L [extracellular space] + H2O [cytosol] → ADP [cytosol] + Gly asp L [cytosol] + H+ [cytosol] + Phosphate [cytosol]
   Genes: k141_111_96 or (k141_40_184 and k141_40_185 and k141_40_186 and k141_40_28)

44. Dipeptide transport via ABC system  gly pro L
   ATP [cytosol] + Gly pro L C7H12N2O3 [extracellular space] + H2O [cytosol] → ADP [cytosol] + Gly pro L C7H12N2O3 [cytosol] + H+ [cytosol] + Phosphate [cytosol]
   Genes: k141_111_96 or (k141_40_184 and k141_40_185 and k141_40_186 and k141_40_28)

45. Dipeptide transport via ABC system  cgly
   ATP [cytosol] + Cys Gly [extracellular space] + H2O [cytosol] → ADP [cytosol] + Cys Gly [cytosol] + H+ [cytosol] + Phosphate [cytosol]
   Genes: k141_111_96 or (k141_40_184 and k141_40_185 and k141_40_186 and k141_40_28)

46. Dipeptide transport via ABC system  ala glu
   Ala L glu L [extracellular space] + ATP [cytosol] + H2O [cytosol] → ADP [cytosol] + Ala L glu L [cytosol] + H+ [cytosol] + Phosphate [cytosol]
   Genes: k141_111_96 or (k141_40_184 and k141_40_185 and k141_40_186 and k141_40_28)

47. Dipeptide transport via ABC system  gly asn
   ATP [cytosol] + Gly asn L [extracellular space] + H2O [cytosol] → ADP [cytosol] + Gly asn L [cytosol] + H+ [cytosol] + Phosphate [cytosol]
   Genes: k141_111_96 or (k141_40_184 and k141_40_185 and k141_40_186 and k141_40_28)

48. 5-Deoxy-D-ribose transport by diffusion
   5'-deoxyribose [cytosol] → 5'-deoxyribose [extracellular space]

49. S-methyl-5-thio-D-ribose 1-phosphate transport via diffusion
   5-Methylthio-5-deoxy-D-ribulose 1-phosphate [cytosol] → 5-Methylthio-5-deoxy-D-ribulose 1-phosphate [extracellular space]

50. D-serine transport via proton symport
   H+ [extracellular space] + D-Serine [extracellular space] → H+ [cytosol] + D-Serine [cytosol]
   Genes: k141_76_109 or k141_86_39 or k141_97_29

51. 1-deoxy-d-xyluose transport
   1-deoxy-D-xylulose [extracellular space] ⇌ 1-deoxy-D-xylulose [periplasm]
   Genes: k141_22_224 or k141_40_11 or k141_40_610 or k141_84_18

52. Ethanolamine transport inout via proton symport
   Ethanolamine [extracellular space] + H+ [extracellular space] → Ethanolamine [cytosol] + H+ [cytosol]
   Genes: k141_60_192

53. Ethanesulfonate transport via ABC system
   ATP [cytosol] + Ethanesulfonate [extracellular space] + H2O [cytosol] → ADP [cytosol] + Ethanesulfonate [cytosol] + H+ [cytosol] + Phosphate [cytosol]
   Genes: k141_22_133 and k141_40_548

54. Iron (II) transport via ABC system
   ATP [cytosol] + Fe2+ [extracellular space] + H2O [cytosol] → ADP [cytosol] + Fe2+ [cytosol] + H+ [cytosol] + Phosphate [cytosol]
   Genes: k141_28_117 or k141_94_230 or (k141_52_146 and k141_94_232) or (k141_52_146 and k141_52_148 and k141_94_232) or (k141_26_10 and k141_26_11 and k141_26_12 and k141_52_148)

55. Iron transport from ferric-dicitrate via ABC system
   ATP [cytosol] + Fe(III)dicitrate [extracellular space] + H2O [cytosol] → ADP [cytosol] + 2 Citrate [cytosol] + Iron (Fe3+) [cytosol] + H+ [cytosol] + Phosphate [cytosol]
   Genes: k141_52_146 and k141_94_232

56. Ferric iron uptake, plasma membrane
   Iron (Fe3+) [extracellular space] ⇌ Iron (Fe3+) [cytosol]
   Genes: (k141_109_51 and k141_40_482) or (k141_40_481 and k141_40_482)

57. Iron (III) transport via ABC system, EC 3.6.3.30
   ATP [cytosol] + Iron (Fe3+) [extracellular space] + H2O [cytosol] → ADP [cytosol] + Iron (Fe3+) [cytosol] + H+ [cytosol] + Phosphate [cytosol]
   Genes: k141_112_5 or k141_28_13 or k141_40_272 or k141_44_58 or k141_52_148 or (k141_112_5 and k141_112_6) or (k141_112_5 and k141_28_13) or (k141_112_5 and k141_40_273) or (k141_112_6 and k141_40_272) or (k141_28_13 and k141_40_272) or (k141_40_272 and k141_40_273) or (k141_112_5 and k141_112_6 and k141_28_13) or (k141_112_5 and k141_112_6 and k141_40_273) or (k141_112_6 and k141_28_13 and k141_40_272) or (k141_112_6 and k141_40_272 and k141_40_273)

58. Iron  III  dicitrate transport via ABC system
   ATP [cytosol] + 2 Citrate [extracellular space] + Iron (Fe3+) [extracellular space] + H2O [cytosol] → ADP [cytosol] + 2 Citrate [cytosol] + Iron (Fe3+) [cytosol] + H+ [cytosol] + Phosphate [cytosol]
   Genes: k141_26_13 or (k141_112_4 and k141_112_5) or (k141_112_5 and k141_28_13) or (k141_40_272 and k141_40_273) or (k141_26_10 and k141_26_12 and k141_52_146)

59. Formate transport in via proton symport
   Formate [extracellular space] + H+ [extracellular space] → Formate [cytosol] + H+ [cytosol]
   Genes: k141_40_635

60. D-fructose transport via PEP:Pyr PTS
   D-Fructose [extracellular space] + Phosphoenolpyruvate [cytosol] → D-Fructose 1-phosphate [cytosol] + Pyruvate [cytosol]
   Genes: k141_50_39 or k141_84_67 or k141_94_130 or (k141_111_313 and k141_60_168) or (k141_111_314 and k141_60_168) or (k141_111_315 and k141_60_168) or (k141_111_315 and k141_94_132) or (k141_52_14 and k141_60_168) or (k141_60_168 and k141_84_67) or (k141_62_96 and k141_62_97) or (k141_111_315 and k141_44_74 and k141_94_133) or (k141_111_315 and k141_44_75 and k141_94_132) or (k141_111_313 and k141_111_314 and k141_111_315 and k141_60_168) or (k141_111_313 and k141_111_315 and k141_44_75 and k141_94_132)

61. D-fructose transport in via proton symport (periplasm)
   D-Fructose [periplasm] + H+ [periplasm] → D-Fructose [cytosol] + H+ [cytosol]
   Genes: k141_40_62

62. Fumarate reversible transport via symport
   Fumarate [extracellular space] + H+ [extracellular space] → Fumarate [cytosol] + H+ [cytosol]
   Genes: k141_117_104 or k141_15_12

63. D-galactonate transport via proton symport, reversible
   D-Galactonate [extracellular space] + H+ [extracellular space] → D-Galactonate [cytosol] + H+ [cytosol]
   Genes: k141_94_139

64. Galactarate transport in via proton symport
   D Galactarate [extracellular space] + H+ [extracellular space] → D Galactarate [cytosol] + H+ [cytosol]
   Genes: k141_70_155

65. Galactitol transport via PEP:Pyr PTS
   Galactitol [extracellular space] + Phosphoenolpyruvate [cytosol] → Galactitol 1-phosphate [cytosol] + Pyruvate [cytosol]
   Genes: k141_60_168 or (k141_28_42 and k141_60_168) or (k141_28_42 and k141_84_140) or (k141_28_42 and k141_28_44 and k141_84_140)

66. D-galacturonate transport via proton symport, reversible
   D-Galacturonate [extracellular space] + H+ [extracellular space] → D-Galacturonate [cytosol] + H+ [cytosol]
   Genes: k141_94_139

67. D-galactose transport via ABC system, EC 3.6.3.17
   ATP [cytosol] + D-Galactose [extracellular space] + H2O [cytosol] → ADP [cytosol] + D-Galactose [cytosol] + H+ [cytosol] + Phosphate [cytosol]
   Genes: k141_84_83 or (k141_44_59 and k141_44_60 and k141_44_61)

68. D galactose transport in via proton symport
   D-Galactose [extracellular space] + H+ [extracellular space] → D-Galactose [cytosol] + H+ [cytosol]
   Genes: k141_111_277 or k141_61_44 or k141_70_167 or k141_76_71 or k141_76_94

69. D-glucosamine transport via PEP:Pyr PTS
   D-Glucosamine [extracellular space] + Phosphoenolpyruvate [cytosol] → D-Glucosamine 6-phosphate [cytosol] + Pyruvate [cytosol]
   Genes: k141_60_168 or k141_95_188 or (k141_52_70 and k141_60_168)

70. Gamma butyrobetaine transport in via ABC system
   ATP [cytosol] + Gamma-butyrobetaine [extracellular space] + H2O [cytosol] → ADP [cytosol] + Gamma-butyrobetaine [cytosol] + H+ [cytosol] + Phosphate [cytosol]
   Genes: k141_84_103 and k141_84_104

71. D-gluconate transport via proton symport, reversible
   D-Gluconate [extracellular space] + H+ [extracellular space] → D-Gluconate [cytosol] + H+ [cytosol]
   Genes: k141_28_111 or k141_70_106

72. D-glucuronate transport via proton symport, reversible
   D-Glucuronate [extracellular space] + H+ [extracellular space] → D-Glucuronate [cytosol] + H+ [cytosol]
   Genes: k141_70_136 or k141_94_139

73. D-glucose transport via ABC system, EC 3.6.3.17
   ATP [cytosol] + D-Glucose [extracellular space] + H2O [cytosol] → ADP [cytosol] + D-Glucose [cytosol] + H+ [cytosol] + Phosphate [cytosol]
   Genes: k141_40_46 or (k141_40_40 and k141_40_46) or (k141_28_78 and k141_28_80 and k141_44_61) or (k141_44_59 and k141_44_60 and k141_44_61)

74. D-glucose transport via PEP:Pyr PTS
   D-Glucose [extracellular space] + Phosphoenolpyruvate [cytosol] → D-Glucose 6-phosphate [cytosol] + Pyruvate [cytosol]
   Genes: k141_70_140 or k141_95_188 or (k141_111_313 and k141_60_168) or (k141_111_314 and k141_60_168) or (k141_111_315 and k141_60_168) or (k141_60_168 and k141_97_63) or (k141_60_169 and k141_61_17) or (k141_50_33 and k141_60_168 and k141_97_63)

75. L-glutamine transport via ABC system, EC 3.6.3.21
   ATP [cytosol] + L-Glutamine [extracellular space] + H2O [cytosol] → ADP [cytosol] + L-Glutamine [cytosol] + H+ [cytosol] + Phosphate [cytosol]
   Genes: k141_117_65 or k141_40_391 or k141_40_540 or k141_68_109 or k141_68_110 or (k141_117_63 and k141_22_5) or (k141_117_64 and k141_117_65) or (k141_52_88 and k141_60_73) or (k141_117_65 and k141_68_110 and k141_68_112) or (k141_117_63 and k141_117_64 and k141_68_110 and k141_94_1)

76. Glucan transport via ATP transporter
   ATP [cytosol] + Beta-1,3/1,4-glucan (Barley, n=6, Glc beta1->3,4 Glc) [extracellular space] + H2O [cytosol] → ADP [cytosol] + Beta-1,3/1,4-glucan (Barley, n=6, Glc beta1->3,4 Glc) [cytosol] + H+ [cytosol] + Phosphate [cytosol]
   Genes: k141_84_55

77. Glucan transport via ATP transporter
   ATP [cytosol] + Beta-1,3/1,4-glucan (Barley, n=4, Glc beta1->3,4 Glc) [extracellular space] + H2O [cytosol] → ADP [cytosol] + Beta-1,3/1,4-glucan (Barley, n=4, Glc beta1->3,4 Glc) [cytosol] + H+ [cytosol] + Phosphate [cytosol]
   Genes: k141_84_55

78. L-glutamate transport via ABC system, EC 3.6.3.21
   ATP [cytosol] + L-Glutamate [extracellular space] + H2O [cytosol] → ADP [cytosol] + L-Glutamate [cytosol] + H+ [cytosol] + Phosphate [cytosol]
   Genes: k141_117_65 or k141_40_540 or k141_68_109 or k141_68_110 or (k141_117_64 and k141_117_65) or (k141_68_109 and k141_68_110) or (k141_52_84 and k141_52_85 and k141_52_86 and k141_94_1)

79. L glutamate transport via proton symport  reversible
   L-Glutamate [extracellular space] + H+ [extracellular space] → L-Glutamate [cytosol] + H+ [cytosol]
   Genes: k141_111_277 or k141_44_1 or k141_84_77 or k141_95_113

80. Na+/glutamate symport
   L-Glutamate [extracellular space] + Sodium [extracellular space] → L-Glutamate [cytosol] + Sodium [cytosol]
   Genes: k141_111_232 or k141_44_1 or k141_95_113

81. Glycerol 3 phosphate transport in via proton symport
   Glycerol 3-phosphate [extracellular space] + H+ [extracellular space] → Glycerol 3-phosphate [cytosol] + H+ [cytosol]
   Genes: k141_60_7

82. Glycine betaine transport via ABC system
   ATP [cytosol] + Glycine betaine [extracellular space] + H2O [cytosol] → ADP [cytosol] + Glycine betaine [cytosol] + H+ [cytosol] + Phosphate [cytosol]
   Genes: k141_84_103 or (k141_70_45 and k141_70_46) or (k141_70_46 and k141_84_103) or (k141_84_101 and k141_84_103) or (k141_84_103 and k141_84_104) or (k141_70_45 and k141_84_101 and k141_84_103)

83. Glycine betaine transport via proton symport, reversible
   Glycine betaine [extracellular space] + H+ [extracellular space] → Glycine betaine [cytosol] + H+ [cytosol]
   Genes: k141_50_49

84. Sn-Glycerol 3-phosphate transport via ABC system, EC 3.6.3.20
   ATP [cytosol] + Glycerol 3-phosphate [extracellular space] + H2O [cytosol] → ADP [cytosol] + Glycerol 3-phosphate [cytosol] + H+ [cytosol] + Phosphate [cytosol]
   Genes: (k141_28_77 and k141_28_78) or (k141_28_79 and k141_28_80)

85. Glycerol-3-phosphate : phosphate antiporter
   Glycerol 3-phosphate [extracellular space] + Phosphate [cytosol] → Glycerol 3-phosphate [cytosol] + Phosphate [extracellular space]
   Genes: k141_60_7 or k141_95_137 or k141_95_158

86. Gly-Cys ABC transporters
   ATP [cytosol] + Gly-Cys [extracellular space] + H2O [cytosol] → ADP [cytosol] + Gly-Cys [cytosol] + Phosphate [cytosol]
   Genes: k141_111_96

87. Dipeptide transport via ABC system gly-gln
   ATP [cytosol] + Gly-Gln [extracellular space] + H2O [cytosol] → ADP [cytosol] + Gly-Gln [cytosol] + H+ [cytosol] + Phosphate [cytosol]
   Genes: k141_111_96

88. Tripeptide transport
   ATP [cytosol] + Glycine-glycine-glutamine tripeptide [extracellular space] + H2O [cytosol] → ADP [cytosol] + Glycine-glycine-glutamine tripeptide [cytosol] + H+ [cytosol] + Phosphate [cytosol]
   Genes: k141_111_96

89. Gly-Leu ABC transporters
   ATP [cytosol] + Gly-Leu [extracellular space] + H2O [cytosol] → ADP [cytosol] + Gly-Leu [cytosol] + Phosphate [cytosol]
   Genes: k141_111_96

90. Dipeptide transport via ABC system gly-met
   ATP [cytosol] + Gly-Met [extracellular space] + H2O [cytosol] → ADP [cytosol] + Gly-Met [cytosol] + H+ [cytosol] + Phosphate [cytosol]
   Genes: k141_111_96

91. Gly-Phe ABC transporters
   ATP [cytosol] + Gly-Phe [extracellular space] + H2O [cytosol] → ADP [cytosol] + Gly-Phe [cytosol] + Phosphate [cytosol]
   Genes: k141_111_96

92. Gly-Try ABC transporters
   ATP [cytosol] + Gly-Tyr [extracellular space] + H2O [cytosol] → ADP [cytosol] + Gly-Tyr [cytosol] + Phosphate [cytosol]
   Genes: k141_111_96

93. Glycine transport via ABC system
   ATP [cytosol] + Glycine [periplasm] + H2O [cytosol] → ADP [cytosol] + Glycine [cytosol] + H+ [cytosol] + Phosphate [cytosol]
   Genes: (k141_28_74 and k141_28_75 and k141_28_76) or (k141_94_1 and k141_94_2 and k141_94_3 and k141_94_4)

94. Glutathione transport
   ATP [cytosol] + Reduced glutathione [extracellular space] + H2O [cytosol] → ADP [cytosol] + Reduced glutathione [cytosol] + H+ [cytosol] + Phosphate [cytosol]
   Genes: (k141_117_46 and k141_40_185) or (k141_60_71 and k141_68_110) or (k141_68_109 and k141_68_110) or (k141_117_43 and k141_117_46 and k141_40_57 and k141_40_58) or (k141_117_43 and k141_117_46 and k141_40_57 and k141_84_55) or (k141_117_46 and k141_28_50 and k141_40_57 and k141_40_58) or (k141_117_46 and k141_28_50 and k141_40_57 and k141_84_55) or (k141_117_46 and k141_40_57 and k141_40_58 and k141_40_59) or (k141_117_46 and k141_40_57 and k141_40_59 and k141_84_55)

95. H2s transport (diffusion)
   Hydrogen sulfide [cytosol] ⇌ Hydrogen sulfide [extracellular space]
   Genes: none (spontaneous)

96. Hexadecanoate transport via proton symport
   H+ [periplasm] + Hexadecanoate (n-C16:0) [periplasm] → H+ [cytosol] + Hexadecanoate (n-C16:0) [cytosol]
   Genes: k141_60_108

97. Heme transport via ABC system, EC 3.6.3.41
   ATP [cytosol] + H2O [cytosol] + Protoheme [extracellular space] → ADP [cytosol] + H+ [cytosol] + Protoheme [cytosol] + Phosphate [cytosol]
   Genes: k141_84_33 or (k141_26_10 and k141_26_11)

98. Hexanesulfonate transport via ABC system
   ATP [cytosol] + H2O [cytosol] + Hexanesulfonate [extracellular space] → ADP [cytosol] + H+ [cytosol] + Hexanesulfonate [cytosol] + Phosphate [cytosol]
   Genes: k141_22_133 and k141_40_548

99. Mercury transport
   Mercury charged 2 [extracellular space] ⇌ Mercury charged 2 [cytosol]

100. L-histidine transport via ABC system, EC 3.6.3.21
   ATP [cytosol] + H2O [cytosol] + L-Histidine [extracellular space] → ADP [cytosol] + H+ [cytosol] + L-Histidine [cytosol] + Phosphate [cytosol]
   Genes: k141_117_65 or k141_40_540 or k141_60_71 or k141_60_72 or k141_60_73 or k141_60_75 or k141_68_109 or k141_68_110

101. L histidine reversible transport via proton symport
   H+ [extracellular space] + L-Histidine [extracellular space] → H+ [cytosol] + L-Histidine [cytosol]
   Genes: k141_84_77

102. Hydroxymethl pyrimidine phosphate ABC transport
   4-Amino-5-hydroxymethyl-2-methylpyrimidine [extracellular space] + ATP [cytosol] + H2O [cytosol] → 4-Amino-5-hydroxymethyl-2-methylpyrimidine [cytosol] + ADP [cytosol] + H+ [cytosol] + Phosphate [cytosol]
   Genes: k141_117_54

103. Ydroxyphenylacetate transport in via proton symporter
   4-Hydroxyphenylacetate [extracellular space] + H+ [extracellular space] → 4-Hydroxyphenylacetate [cytosol] + H+ [cytosol]
   Genes: k141_70_155

104. Hydroquinone transport inout via proton symport
   H+ [extracellular space] + Hydroquinone [extracellular space] ⇌ H+ [cytosol] + Hydroquinone [cytosol]

105. L-isoleucine transport via ABC system
   ATP [cytosol] + H2O [cytosol] + L-Isoleucine [extracellular space] → ADP [cytosol] + H+ [cytosol] + L-Isoleucine [cytosol] + Phosphate [cytosol]
   Genes: k141_117_65 or k141_40_540 or k141_68_109 or k141_68_110 or (k141_28_73 and k141_28_74 and k141_28_75 and k141_28_76)

106. L isoleucine reversible transport via proton symport
   H+ [extracellular space] + L-Isoleucine [extracellular space] → H+ [cytosol] + L-Isoleucine [cytosol]
   Genes: k141_22_102

107. Inositol transport in via ABC transport
   ATP [cytosol] + H2O [cytosol] + Myo-Inositol [extracellular space] → ADP [cytosol] + H+ [cytosol] + Myo-Inositol [cytosol] + Phosphate [cytosol]
   Genes: k141_40_40

108. Inositol transport in via proton symport
   H+ [extracellular space] + Myo-Inositol [extracellular space] → H+ [cytosol] + Myo-Inositol [cytosol]
   Genes: k141_61_126 or k141_61_44 or k141_76_71

109. Inosine transport in via proton symport
   H+ [extracellular space] + Inosine [extracellular space] → H+ [cytosol] + Inosine [cytosol]
   Genes: k141_60_151

110. Isethionate transport via ABC system
   ATP [cytosol] + H2O [cytosol] + Isethionate [extracellular space] → ADP [cytosol] + H+ [cytosol] + Isethionate [cytosol] + Phosphate [cytosol]
   Genes: k141_22_133 and k141_40_548

111. Lactose transport via ABC system (import)
   ATP [cytosol] + H2O [cytosol] + Lactose [extracellular space] → ADP [cytosol] + H+ [cytosol] + Lactose [cytosol] + Phosphate [cytosol]
   Genes: k141_40_46 or k141_40_58 or (k141_28_78 and k141_28_79)

112. Cysteate transport via ABC system
   L-Cysteate [extracellular space] + ATP [cytosol] + H2O [cytosol] → L-Cysteate [cytosol] + ADP [cytosol] + H+ [cytosol] + Phosphate [cytosol]
   Genes: k141_22_133 and k141_40_548

113. L-leucine transport via ABC system
   ATP [cytosol] + H2O [cytosol] + L-Leucine [extracellular space] → ADP [cytosol] + H+ [cytosol] + L-Leucine [cytosol] + Phosphate [cytosol]
   Genes: k141_117_65 or k141_40_540 or k141_68_109 or k141_68_110 or (k141_28_73 and k141_28_74 and k141_28_75 and k141_28_76)